Pathway: Selenocompound metabolism - Rickettsia prowazekii Breinl
KEGG pathway rpl00450
Organism: Rickettsia prowazekii Breinl (Prokaryotes > Bacteria > Alphaproteobacteria > Rickettsia)
Projected from a reference pathway through KEGG orthologs, so not all of it need apply to this organism.
Class: Metabolism > Metabolism of other amino acids

[Reactions]
L-Selenomethionine => Selenomethionyl-tRNA(Met). ATP + L-Selenomethionine + tRNA(Met) <=> AMP + Diphosphate + Selenomethionyl-tRNA(Met) (R04773, EC 6.1.1.10). Catalysed by methionyl-tRNA synthetase: H375_8490.
